Skeletal Muscle ['T3(81427)'] (ACabbia/tissueModels-distance): Cell Envelope Biosynthesis
Organism: an organism or community that the file does not name
6 reactions and 12 genes.
The model file names no subsystems; reactions are grouped by the subsystem or pathway that their identifiers have in BiGG, VMH, KEGG or MetaCyc, so a group may be only a fragment of its pathway.

reaction | equation | compartment | EC | gene rule | PMID
glutamine-fructose-6-phosphate transaminase | D-fructose 6-phosphate(2-) + L-glutamine -> D-glucosamine 6-phosphate + L-glutamate(1-) | cytoplasm | 2.6.1.16 | HGNC:4241 or HGNC:4242 | -
mannose-1-phosphate guanylyltransferase (GDP) | GDP(3-) + H+ + D-mannose 1-phosphate -> GDP-alpha-D-mannose(2-) + phosphate | cytoplasm | 2.7.7.22 | HGNC:22923 or HGNC:22932 | -
GDP-D-mannose dehydratase | GDP-alpha-D-mannose(2-) -> GDP-4-dehydro-6-deoxy-alpha-D-mannose(2-) + H2O | cytoplasm | 4.2.1.47 | HGNC:4369 | -
myo-inositol 1-phosphatase | H2O + 1D-myo-inositol 1-phosphate(2-) -> myo-inositol + phosphate | cytoplasm | 3.1.3.25 | HGNC:6050 or HGNC:6051 or HGNC:7449 or HGNC:7450 | -
UDP-N-acetylglucosamine diphosphorylase | 2-acetamido-2-deoxy-D-glucopyranose 1-phosphate + H+ + UTP(4-) -> diphosphate(3-) + UDP-N-acetyl-alpha-D-glucosamine(2-) | cytoplasm | 2.7.7.23 | HGNC:12457 or HGNC:28082 | -
UDPglucose 6-dehydrogenase | H2O + 2 NAD(1-) + UDP-D-glucose(2-) -> 3 H+ + 2 NADH(2-) + UDP-alpha-D-glucuronate(3-) | cytoplasm | 1.1.1.22 | HGNC:12525 | -

Genes: HGNC:4241, HGNC:4242, HGNC:4369, HGNC:22923, HGNC:22932, HGNC:6050, HGNC:6051, HGNC:7449, HGNC:7450, HGNC:12457, HGNC:28082, HGNC:12525